One subsystem of Path2Models BMID000000142716, a genome-scale metabolic model of Helicobacter pylori Puno120: 1 reaction and 1 gene.
The model assigns no subsystems; reactions are grouped by the KEGG pathway of their KEGG reaction, so a group may be only a fragment of its pathway. Arrows are two-way because the pipeline did not curate directions.

reaction | equation | compartment | EC | gene rule | PMID
(1S,2R)-1-C-(indol-3-yl)glycerol 3-phosphate D-glyceraldehyde-3-phosphate-lyase | indole + D-glyceraldehyde 3-phosphate ⇌ (1S,2R)-1-C-(indol-3-yl)glycerol 3-phosphate(2-) | intracellular | 4.1.2.8, 4.2.1.20 | HPPN120_06280 | -

Subsystem: Benzoxazinoid biosynthesis